One subsystem of GCF_001406695.1 (pascalaldo/bigg_models_data), a genome-scale metabolic model of an organism or community that the file does not name: 8 reactions and 3 genes.
The model file names no subsystems; reactions are grouped by the subsystem or pathway that their identifiers have in BiGG, VMH, KEGG or MetaCyc, so a group may be only a fragment of its pathway.

reaction | equation | compartment | EC | gene rule | PMID
CHOLINE-SULFATASE-RXN | Choline sulfate + H2O → Choline + H+ + Sulfate | cytosol | 3.1.6.6 | CLOINNGCF_001406695_01700 | -
Carnitine 3 dehydrogenase | L-Carnitine + NAD+ → 3 dehydrocarnitine + H+ + NADH | cytosol | - | - | -
3 oxoacid CoA transferase  Succinyl CoA dehydrocarnitine | 3 dehydrocarnitine + Succinyl-CoA → 3 dehydrocarnitine coenzyme A + Succinate | cytosol | - | - | -
Glycine betaine CoA C acetyltransferase | CoA + 3 dehydrocarnitine coenzyme A ⇌ Acetyl-CoA + Glycine betaine coenzyme A | cytosol | - | CLOINNGCF_001406695_12550 | -
Glycine betaine CoA thioesterase | Glycine betaine coenzyme A + H2O → CoA + Glycine betaine + H+ | cytosol | - | - | -
Glycine betaine demethylase | Glycine betaine + H2O + O2 → N,N-Dimethylglycine + Formaldehyde + Hydrogen peroxide | cytosol | - | CLOINNGCF_001406695_05150 | -
Dimethylglycine dehydrogenase | N,N-Dimethylglycine + H2O + NAD+ ⇌ Formaldehyde + H+ + NADH + Sarcosine | cytosol | - | - | -
Sarcosine oxidase  tetrahydrofolate dependent | O2 + Sarcosine + 5,6,7,8-Tetrahydrofolate → Glycine + Hydrogen peroxide + 5,10-Methylenetetrahydrofolate | cytosol | - | - | -

Genes: CLOINNGCF_001406695_01700, CLOINNGCF_001406695_05150, CLOINNGCF_001406695_12550

Subsystem: Alternate Carbon and Nitrogen source, Amines and Polyamines Metabolism